2702.334 (emmamglass/bacterialvaginosis_interactions): Folate biosynthesis
Organism: Gardnerella vaginalis
12 reactions and 8 genes.
The model file names no subsystems; reactions are grouped by the subsystem or pathway that their identifiers have in BiGG, VMH, KEGG or MetaCyc, so a group may be only a fragment of its pathway.
Gene identifiers with a prefix, such as rha:RHA1_ro06665, appear to be sequence matches in KEGG and can belong to other species.

1. Aminodeoxychorismate Synthase, EC 2.6.1.85
   L-Glutamine + Chorismate ⇌ ADC + L-Glutamate  (cytosol)
   Genes: rha:RHA1_ro06665

2. 7,8-dihydrofolate synthetase, EC 6.3.2.12, 6.3.2.17
   ATP + L-Glutamate + Dihydropteroate → Dihydrofolate + ADP + Phosphate + H+  (cytosol)
   Genes: gva:HMPREF0424_0464

3. 4-amino-4-deoxychorismate pyruvate-lyase, EC 4.1.3.38
   ADC → Pyruvate + H+ + ABEE  (cytosol)

4. (2-amino-4-hydroxy-7,8-dihydropteridin-6-yl)methyl-diphosphate:4-aminobenzoate 2-amino-4-hydroxydihydropteridine-6-methenyltransferase, EC 2.5.1.15
   ABEE + 2-Amino-4-hydroxy-6-hydroxymethyl-7-8-dihydropteridinediphosphate → Dihydropteroate + PPi  (cytosol)
   Genes: gva:HMPREF0424_0665

5. 2-Amino-4-hydroxy-6-hydroxymethyl-7,8-dihydropteridine:4-, EC 2.5.1.15
   ABEE + 6-hydroxymethyl dihydropterin ⇌ H2O + Dihydropteroate  (cytosol)
   Genes: gva:HMPREF0424_0665

6. Dihydroneopterin Aldolase, EC 4.1.2.25
   Dihydroneopterin ⇌ Glycolaldehyde + 6-hydroxymethyl dihydropterin  (cytosol)
   Genes: gvg:HMPREF0421_20443 or xya:ET471_03330

7. 2-amino-4-hydroxy-6-hydroxymethyldihydropteridine diphosphokinase, EC 2.7.6.3
   6-hydroxymethyl dihydropterin + ATP ⇌ 2-Amino-4-hydroxy-6-hydroxymethyl-7-8-dihydropteridinediphosphate + AMP + 2 H+  (cytosol)
   Genes: gvg:HMPREF0421_20443 or xya:ET471_03330 or gva:HMPREF0424_0664

8. Gtp 8,9-Hydrolase, EC 3.5.4.16
   H2O + GTP → Formamidopyrimidine nucleoside triphosphate + H+  (cytosol)
   Genes: fmo:C4N19_01830

9. Formamidopyrimidine Nucleoside Triphosphate Amidohydrolase, EC 3.5.4.16
   H2O + Formamidopyrimidine nucleoside triphosphate ⇌ Formate + 2,5-Diaminopyrimidine nucleoside triphosphate + H+  (cytosol)
   Genes: fmo:C4N19_01830

10. 2,5-Diaminopyrimidine Nucleoside Triphosphate Mutase, EC 3.5.4.16
   2,5-Diaminopyrimidine nucleoside triphosphate ⇌ 2,5-Diamino-6-(5'-triphosphoryl-3',4'-trihydroxy-2'-oxopentyl)- amino-4-oxopyrimidine  (cytosol)
   Genes: fmo:C4N19_01830

11. 2-Amino-4-Hydroxy-6-(Erythro-1,2,3-Trihydroxypropyl) Dihydropteridine Triphosphate Hydrolase, EC 3.5.4.16
   2,5-Diamino-6-(5'-triphosphoryl-3',4'-trihydroxy-2'-oxopentyl)- amino-4-oxopyrimidine → 7,8-Dihydroneopterin 3'-triphosphate + H2O  (cytosol)
   Genes: fmo:C4N19_01830

12. Molybdenum Cofactor Biosynthesis Protein 1, EC 4.1.99.18
   H2O + GTP → 8-amino-2,12,12-trihydroxy-4,4a,5a,6,9,10,11,11a,12,12a-decahydro-[1,3,2]dioxaphosphinino[4',5':5,6]pyrano[3,2-g]pteridine 2-oxide + PPi + H+  (cytosol)
   Genes: mtuh:I917_06110